Pathway: Phenylalanine metabolism - Psychrobacter sp. P2G3
KEGG pathway pspg00360
Organism: Psychrobacter sp. P2G3 (Prokaryotes > Bacteria > other Gammaproteobacteria > Psychrobacter)
Derived from the reference map by orthology, which does not show that the pathway is active here.
Class: Metabolism > Amino acid metabolism

[Reactions]
- 2-(1,2-Epoxy-1,2-dihydrophenyl)acetyl-CoA <=> 2-Oxepin-2(3H)-ylideneacetyl-CoA (R09837, EC 5.3.3.18). Catalysed by 2-(1,2-epoxy-1,2-dihydrophenyl)acetyl-CoA isomerase: AK823_09320.
- 3-Oxo-5,6-dehydrosuberyl-CoA => 5-Carboxy-2-pentenoyl-CoA. 3-Oxo-5,6-dehydrosuberyl-CoA + CoA <=> 5-Carboxy-2-pentenoyl-CoA + Acetyl-CoA (R09839, EC 2.3.1.223). Catalysed by 2-(1,2-epoxy-1,2-dihydrophenyl)acetyl-CoA isomerase: AK823_09320.
- 5-Carboxy-2-pentenoyl-CoA => (3S)-3-Hydroxyadipyl-CoA. 5-Carboxy-2-pentenoyl-CoA + H2O <=> (3S)-3-Hydroxyadipyl-CoA (R06942, EC 4.2.1.17). Catalysed by enoyl-CoA hydratase: AK823_06820.
- (3S)-3-Hydroxyadipyl-CoA => 3-Oxoadipyl-CoA. (3S)-3-Hydroxyadipyl-CoA + NAD+ <=> 3-Oxoadipyl-CoA + NADH + H+ (R06941, EC 1.1.1.157). Catalysed by 3-hydroxybutyryl-CoA dehydrogenase: AK823_06825.
- Phenylpyruvate <=> L-Phenylalanine. L-Phenylalanine + 2-Oxoglutarate <=> Phenylpyruvate + L-Glutamate (R00694, EC 2.6.1.1, 2.6.1.57, 2.6.1.9). Catalysed by aspartate aminotransferase: AK823_09515; histidinol-phosphate aminotransferase: AK823_06615, AK823_09455, AK823_09460, AK823_12055; aromatic-amino-acid transaminase: AK823_05080.
- D-Phenylalanine => Phenylpyruvate. D-Phenylalanine + H2O + Quinone <=> Phenylpyruvate + Ammonia + Hydroquinone (R01374, EC 1.4.5.1). Catalysed by D-amino-acid dehydrogenase: AK823_00975.
- Phenylpyruvate => 2-Hydroxyphenylacetate. Phenylpyruvate + Oxygen <=> 2-Hydroxyphenylacetate + CO2 (R01372, EC 1.13.11.27). Catalysed by 4-hydroxyphenylpyruvate dioxygenase: AK823_05090.
- 2-Phenylacetamide => Phenylacetic acid. 2-Phenylacetamide + H2O <=> Phenylacetic acid + Ammonia (R02540, EC 3.5.1.4). Catalysed by amidase: AK823_02570, AK823_07265.
- L-Phenylalanine => 2-Phenylacetamide. L-Phenylalanine + Oxygen <=> 2-Phenylacetamide + CO2 (R00698, EC 1.11.1.21). Catalysed by catalase-peroxidase: AK823_06350.
- Phenethylamine <=> Phenylacetaldehyde. Phenethylamine + Oxygen + H2O <=> Phenylacetaldehyde + Ammonia + Hydrogen peroxide (R02613, EC 1.4.3.21, 1.4.3.4). Catalysed by monoamine oxidase: AK823_07630, AK823_07645; primary-amine oxidase: tynA (AK823_04885).
- L-Phenylalanine => L-Tyrosine. Tetrahydrobiopterin + L-Phenylalanine + Oxygen <=> Dihydrobiopterin + L-Tyrosine + H2O (R01795, EC 1.14.16.1). Catalysed by phenylalanine-4-hydroxylase: AK823_05095.
- Phenylethyl alcohol <=> Phenylacetaldehyde. Phenylethyl alcohol + NAD+ <=> Phenylacetaldehyde + NADH + H+ (R02611, EC 1.1.1.90). Catalysed by aryl-alcohol dehydrogenase: AK823_10230.
